Path2Models BMID000000140229: Fatty acid elongation
Organism: Corynebacterium diphtheriae (strain VA01)
7 reactions and 7 genes.
The model assigns no subsystems; reactions are grouped by the KEGG pathway of their KEGG reaction, so a group may be only a fragment of its pathway. Arrows are two-way because the pipeline did not curate directions.

- H2O + trans-hex-2-enoyl-CoA <-> (S)-3-hydroxyhexanoyl-CoA in the intracellular. (S)-Hydroxyhexanoyl-CoA hydro-lyase (EC 4.2.1.-, 4.2.1.17, 4.2.1.74), encoded by CDVA01_0675.
- H2O + trans-oct-2-enoyl-CoA <-> (S)-3-hydroxyoctanoyl-CoA in the intracellular. (S)-Hydroxyoctanoyl-CoA hydro-lyase (EC 4.2.1.17, 4.2.1.74), encoded by CDVA01_0675.
- H2O + trans-dec-2-enoyl-CoA <-> (S)-3-hydroxydecanoyl-CoA in the intracellular. (S)-Hydroxydecanoyl-CoA hydro-lyase (EC 4.2.1.17, 4.2.1.74), encoded by CDVA01_0675 or MetaCyc_GHYD_697_MONOMER or MetaCyc_GHYD_787_MONOMER.
- H2O + trans-dodec-2-enoyl-CoA(4-) <-> (S)-3-hydroxylauroyl-CoA in the intracellular. (S)-3-Hydroxydodecanoyl-CoA hydro-lyase (EC 4.2.1.17, 4.2.1.74), encoded by CDVA01_0675.
- H2O + trans-tetradec-2-enoyl-CoA <-> (S)-3-hydroxytetradecanoyl-CoA in the intracellular. (S)-3-Hydroxytetradecanoyl-CoA hydro-lyase (EC 4.2.1.17, 4.2.1.74), encoded by CDVA01_0675.
- H2O + (E)-hexadec-2-enoyl-CoA <-> (S)-3-hydroxypalmitoyl-CoA in the intracellular. (S)-3-Hydroxyhexadecanoyl-CoA hydro-lyase (EC 4.2.1.17, 4.2.1.74), encoded by CDVA01_0675.
- H2O + palmitoyl-CoA <-> H(+) + palmitate + CoA in the intracellular. Palmitoyl-CoA hydrolase (EC 3.1.2.2, 3.1.2.22), encoded by CDVA01_1248 or CDVA01_0279 or CDVA01_0280 or CDVA01_1585.

Genes: CDVA01_0675, MetaCyc_GHYD_697_MONOMER, MetaCyc_GHYD_787_MONOMER, CDVA01_1248, CDVA01_0279, CDVA01_0280, CDVA01_1585